# One carbon pool by folate - Enterococcus faecium ATCC 8459 = NRRL B-2354
KEGG pathway efm00670
Organism: Enterococcus faecium ATCC 8459 = NRRL B-2354 (Prokaryotes > Bacteria > Bacilli > Enterococcus)
The steps and any description are KEGG's general ones. This genome's genes are matched to them by orthology.
Class: Metabolism > Metabolism of cofactors and vitamins

C1-unit interconversion, prokaryotes (module M00140, complete in this genome)
(1) Tetrahydrofolate <=> 5,10-Methylenetetrahydrofolate. 5,10-Methylenetetrahydrofolate + Glycine + H2O <=> Tetrahydrofolate + L-Serine (R00945, EC 2.1.2.1). Catalysed by glycine hydroxymethyltransferase: M7W_2313.
(2) 5,10-Methylenetetrahydrofolate <=> 5,10-Methenyltetrahydrofolate. 5,10-Methylenetetrahydrofolate + NADP+ <=> 5,10-Methenyltetrahydrofolate + NADPH (R01220, EC 1.5.1.5). Catalysed by methylenetetrahydrofolate dehydrogenase (NADP+) / methenyltetrahydrofolate cyclohydrolase: M7W_2121.
(3) 5,10-Methenyltetrahydrofolate <=> 10-Formyltetrahydrofolate. 5,10-Methenyltetrahydrofolate + H2O <=> 10-Formyltetrahydrofolate + H+ (R01655, EC 3.5.4.9). Catalysed by methylenetetrahydrofolate dehydrogenase (NADP+) / methenyltetrahydrofolate cyclohydrolase: M7W_2121.
(4) 10-Formyltetrahydrofolate <=> Tetrahydrofolate. Tetrahydrofolate + Formate + ATP <=> ADP + Orthophosphate + 10-Formyltetrahydrofolate (R00943, EC 6.3.4.3). Catalysed by formate--tetrahydrofolate ligase: M7W_1851.

Further reactions
* L-Methionine => S-Adenosyl-L-methionine. Orthophosphate + Diphosphate + S-Adenosyl-L-methionine <=> ATP + L-Methionine + H2O (R00177, EC 2.5.1.6). Catalysed by S-adenosylmethionine synthetase: M7W_2552.
* 5,10-Methylenetetrahydrofolate <=> Dihydrofolate. dUMP + 5,10-Methylenetetrahydrofolate <=> Dihydrofolate + dTMP (R02101, EC 2.1.1.45). Catalysed by thymidylate synthase: M7W_1628.
* Dihydrofolate <=> Tetrahydrofolate. Tetrahydrofolate + NAD+ <=> Dihydrofolate + NADH + H+ (R00936, EC 1.5.1.3). Catalysed by dihydrofolate reductase: M7W_1160, M7W_1629.
* Dihydrofolate <=> Tetrahydrofolate. Tetrahydrofolate + NADP+ <=> Dihydrofolate + NADPH + H+ (R00939, EC 1.5.1.3). Catalysed by dihydrofolate reductase: M7W_1160, M7W_1629.
* Folinic acid => 5,10-Methenyltetrahydrofolate. ATP + Folinic acid + H+ <=> ADP + Orthophosphate + 5,10-Methenyltetrahydrofolate (R02301, EC 6.3.3.2). Catalysed by 5-formyltetrahydrofolate cyclo-ligase: M7W_1165.
* 5,10-Methenyltetrahydrofolate => Tetrahydrofolate. 5'-Phosphoribosylglycinamide + 5,10-Methenyltetrahydrofolate + H2O <=> 5'-Phosphoribosyl-N-formylglycinamide + Tetrahydrofolate (R04326, EC 2.1.2.2). Catalysed by phosphoribosylglycinamide formyltransferase 1: M7W_1710.
* 10-Formyltetrahydrofolate <=> Tetrahydrofolate. 10-Formyltetrahydrofolate + 5'-Phosphoribosylglycinamide <=> Tetrahydrofolate + 5'-Phosphoribosyl-N-formylglycinamide (R04325, EC 2.1.2.2). Catalysed by phosphoribosylglycinamide formyltransferase 1: M7W_1710.
* 10-Formyltetrahydrofolate <=> Tetrahydrofolate. 10-Formyltetrahydrofolate + 1-(5'-Phosphoribosyl)-5-amino-4-imidazolecarboxamide <=> Tetrahydrofolate + 1-(5'-Phosphoribosyl)-5-formamido-4-imidazolecarboxamide (R04560, EC 2.1.2.3). Catalysed by phosphoribosylaminoimidazolecarboxamide formyltransferase / IMP cyclohydrolase: M7W_1711.
* Folate => Tetrahydrofolate. Tetrahydrofolate + 2 NAD+ <=> Folate + 2 NADH + 2 H+ (R00937, EC 1.5.1.3). Catalysed by dihydrofolate reductase: M7W_1160, M7W_1629.
* Folate => Tetrahydrofolate. Tetrahydrofolate + 2 NADP+ <=> Folate + 2 NADPH + 2 H+ (R00940, EC 1.5.1.3). Catalysed by dihydrofolate reductase: M7W_1160, M7W_1629.
* Folate <=> Dihydrofolate. Dihydrofolate + NAD+ <=> Folate + NADH + H+ (R02235, EC 1.5.1.3). Catalysed by dihydrofolate reductase: M7W_1160, M7W_1629.
* Folate <=> Dihydrofolate. Dihydrofolate + NADP+ <=> Folate + NADPH + H+ (R02236, EC 1.5.1.3). Catalysed by dihydrofolate reductase: M7W_1160, M7W_1629.

Other genes on the map
* M7W_1726: Dihydrolipoamide dehydrogenase of pyruvate dehydrogenase complex [K00382; EC 1.8.1.4]
* M7W_733: Glycine cleavage system H protein [K02437]

Modules complete in this genome
* C1-unit interconversion, prokaryotes (M00140)
